One subsystem of AGORA2 Helicobacter pylori Cuz20, a genome-scale metabolic model of Helicobacter pylori Cuz20, version 2.01: 3 reactions and 4 genes.
Reactions are grouped by the subsystem they have in other AGORA2 strains.

1. Inositol-1, 4, 5-Trisphosphate 3-Kinase
   ATP + 1D-myo-inositol 1,4,5-trisphosphate(6-) -> ADP + proton + 1D-myo-inositol 1,3,4,5-tetrakisphosphate(8-)  (cytoplasm)
   Genes: HPCU_RS01905 or WP_000833955.1

2. myo-Inositol-hexakisphosphate 6-phosphohydrolase
   Water + myo-inositol hexakisphosphate(12-) <-> myo-inositol 1,3,4,5,6-pentakisphosphate(10-) + hydrogenphosphate  (cytoplasm)
   Genes: HPCU_RS03400

3. ATP:1-phosphatidyl-1D-myo-inositol-4-phosphate 5-phosphotransferase
   ATP + 1-phosphatidyl-1D-myo-inositol 4-phosphate(3-) <-> ADP + proton + phosphatidylinositol 4,5-bisphosphate  (cytoplasm)
   Genes: WP_001164268.1

Subsystem: Inositol phosphate metabolism